Transport, Outer Membrane Porin in Pseudomonas putida KT2440
Subsystem of m9-EX_T4hcinnm_e:4.04Context_Model (extrevaro/e-merlin), a genome-scale metabolic model of Pseudomonas putida KT2440. It holds 42 reactions and 13 genes.
The model file names no subsystems; reactions are grouped by the subsystem or pathway that their identifiers have in BiGG, VMH, KEGG or MetaCyc, so a group may be only a fragment of its pathway.

- Cis-Aconitate [extracellular space] ⇌ Cis-Aconitate [periplasm]. Cisaconitat transport via diffusion extracellular to periplasm, encoded by PP_1419 or PP_2058.
- L-Arginine [extracellular space] ⇌ L-Arginine [periplasm]. L-arginine transport via diffusion (extracellular to periplasm), encoded by PP_1206.
- Calcium [extracellular space] ⇌ Calcium [periplasm]. Calcium (Ca+2) transport via diffusion (extracellular to periplasm) (EC 3.6.3.8), no gene assigned.
- Cys Gly C5H10N2O3S [extracellular space] ⇌ Cys Gly C5H10N2O3S [periplasm]. L-Cysteinylglycine transport via diffusion (extracellular to periplasm), encoded by PP_0883.
- Copper [extracellular space] ⇌ Copper [periplasm]. Copper (Cu+2) transport via diffusion (extracellular to periplasm), no gene assigned.
- Fe2+ [extracellular space] ⇌ Fe2+ [periplasm]. Iron (II) transport via diffusion (extracellular to periplasm), no gene assigned.
- D-Fructose [extracellular space] ⇌ D-Fructose [periplasm]. D-fructose transport via diffusion (extracellular to periplasm), encoded by PP_1019 or PP_1445 or PP_3570.
- D-Galacturonate [extracellular space] ⇌ D-Galacturonate [periplasm]. D-galacturonate transport via diffusion (extracellular to periplasm), encoded by PP_1173.
- D-Gluconate [extracellular space] ⇌ D-Gluconate [periplasm]. D-gluconate transport via diffusion (extracellular to periplasm), encoded by PP_1173.
- D-Glucuronate [extracellular space] ⇌ D-Glucuronate [periplasm]. D-glucuronat transport via diffusion (extracellular to periplasm), encoded by PP_1173.
- D-Glucose [extracellular space] ⇌ D-Glucose [periplasm]. Glucose transport via diffusion (extracellular to periplasm), encoded by PP_1019 or PP_1445 or PP_3570.
- L-Glutamine [extracellular space] ⇌ L-Glutamine [periplasm]. L-glutamine transport via diffusion (extracellular to periplasm), encoded by PP_0883.
- L-Glutamate [extracellular space] ⇌ L-Glutamate [periplasm]. L-glutamate transport via diffusion (extracellular to periplasm), encoded by PP_0883.
- Glycerol [extracellular space] ⇌ Glycerol [periplasm]. Glycerol transport via diffusion (extracellular to periplasm), encoded by PP_1019 or PP_1445.
- Glycine [extracellular space] ⇌ Glycine [periplasm]. Glycine transport via diffusion (extracellular to periplasm), encoded by PP_0883.
- H2O [extracellular space] ⇌ H2O [periplasm]. H2O transport via diffusion (extracellular to periplasm), encoded by PP_s0001.
- L-Histidine [extracellular space] ⇌ L-Histidine [periplasm]. L-histidine transport via diffusion (extracellular to periplasm), encoded by PP_0799.
- Hexanoate (n-C6:0) [extracellular space] → Hexanoate (n-C6:0) [periplasm]. Hexanoate transport via diffusion (extracellular to periplasm), encoded by PP_1689.
- H+ [extracellular space] ⇌ H+ [periplasm]. Proton transport via diffusion (extracellular to periplasm), no gene assigned.
- Isocitrate [extracellular space] ⇌ Isocitrate [periplasm]. Citrate transport via diffusion extracellular to periplasm, encoded by PP_1419 or PP_2058.
- Potassium [extracellular space] ⇌ Potassium [periplasm]. Potassium transport via diffusion (extracellular to periplasm), no gene assigned.
- L-alanine-L-glutamate [extracellular space] ⇌ L-alanine-L-glutamate [periplasm]. L-alanyl-L-glutamate transport via diffusion (extracellular to periplasm), encoded by PP_0883.
- L-Lysine [extracellular space] ⇌ L-Lysine [periplasm]. L-lysine transport via diffusion (extracellular to periplasm), encoded by PP_1206.
- Magnesium [extracellular space] ⇌ Magnesium [periplasm]. Magnesium (Mg+2) transport via diffusion (extracellular to periplasm), no gene assigned.
- Manganese [extracellular space] ⇌ Manganese [periplasm]. Manganese (Mn+2) transport via diffusion (extracellular to periplasm), no gene assigned.
- Sodium [extracellular space] ⇌ Sodium [periplasm]. Sodium transport via diffusion (extracellular to periplasm), no gene assigned.
- Ammonium [extracellular space] ⇌ Ammonium [periplasm]. Ammonia transport via diffusion (extracellular to periplasm), no gene assigned.
- Nickel [extracellular space] ⇌ Nickel [periplasm]. Nickel transport via diffusion (extracellular to periplasm), no gene assigned.
- O2 [extracellular space] ⇌ O2 [periplasm]. Oxygen transport via diffusion (extracellular to periplasm), encoded by PP_s0001.
- Octanoate (n-C8:0) [extracellular space] → Octanoate (n-C8:0) [periplasm]. Octanoate transport via diffusion (extracellular to periplasm), encoded by PP_1689.
- Phosphate [extracellular space] ⇌ Phosphate [periplasm]. Phosphate transport via diffusion (extracellular to periplasm), encoded by PP_0037.
- L-Prolinylglycine [extracellular space] ⇌ L-Prolinylglycine [periplasm]. L-Prolinylglycine transport via diffusion (extracellular to periplasm), encoded by PP_0883.
- Quinate [extracellular space] ⇌ Quinate [periplasm]. Quinate transport via diffusion (extracellular to periplasm), encoded by PP_3570.
- Sulfate [extracellular space] ⇌ Sulfate [periplasm]. Sulfate transport via diffusion (extracellular to periplasm), no gene assigned.
- L-Tyrosine [extracellular space] ⇌ L-Tyrosine [periplasm]. L-tyrosine transport via diffusion (extracellular to periplasm), encoded by PP_3630.
- Zinc [extracellular space] ⇌ Zinc [periplasm]. Zinc (Zn+2) transport via diffusion (extracellular to periplasm), no gene assigned.
- D-Alanyl-D-alanine [extracellular space] ⇌ D-Alanyl-D-alanine [periplasm]. D-alanyl-D-alanine (DalaDala) transport via diffusion (extracellular to periplasm), encoded by PP_0883.
- Citrate [extracellular space] ⇌ Citrate [periplasm]. Citrate transport via diffusion (extracellular to periplasm), encoded by PP_1419 or PP_2058.
- Chloride [extracellular space] ⇌ Chloride [periplasm]. Chloride (Cl-1) transport via diffusion (extracellular to periplasm), no gene assigned.
- CO2 [extracellular space] ⇌ CO2 [periplasm]. CO2 transport via diffusion (extracellular to periplasm), encoded by PP_s0001.
- Co2+ [extracellular space] ⇌ Co2+ [periplasm]. Cobalt (Co+2) transport via diffusion (extracellular to periplasm), no gene assigned.
- Decanoate (n-C10:0) [extracellular space] → Decanoate (n-C10:0) [periplasm]. Decanoate transport via diffusion (extracellular to periplasm), encoded by PP_1689.